1747.94 (emmamglass/Bacterial_Pathogens_GENRE_Database): Lysine biosynthesis
Organism: Cutibacterium acnes
10 reactions and 17 genes.
The model file names no subsystems; reactions are grouped by the subsystem or pathway that their identifiers have in BiGG, VMH, KEGG or MetaCyc, so a group may be only a fragment of its pathway.
Gene identifiers with a prefix, such as dgi:Desgi_0526, appear to be sequence matches in KEGG and can belong to other species.

reaction | equation | compartment | EC | gene rule | PMID
2-Aminoadipic Aminotransferase | 2-Oxoglutarate + L-2-Aminoadipate <=> 2-Oxoadipate + L-Glutamate | cytosol | 2.6.1.39 | dgi:Desgi_0526 or dze:Dd1591_4054 or cacn:RN83_00325 | -
N-Succinyl-L-2,6-Diaminoheptanedioate:2-Oxoglutarate Amino-Transferase | N-Succinyl-L-2,6-diaminopimelate + 2-Oxoglutarate <=> L-Glutamate + N-Succinyl-L-2-amino-6-oxopimelate | cytosol | 2.6.1.17 | pad:TIIST44_07810 | -
Succinyl-Coa:2,3,4,5-Tetrahydropyridine-2,6-Dicarboxylate N-Succinyltransferase | tetrahydrodipicolinate + H2O + Succinyl-CoA <=> N-Succinyl-L-2-amino-6-oxopimelate + CoA | cytosol | 2.3.1.117 | pad:TIIST44_11345 | -
N-Succinyl-LL-2,6-diaminoheptanedioate amidohydrolase | N-Succinyl-L-2,6-diaminopimelate + H2O <=> Succinate + LL-2,6-Diaminopimelate | cytosol | 3.5.1.18 | sagi:MSA_17660 or pad:TIIST44_11320 or lacy:A4V08_35160 or hgi:ABY42_18025 | -
DAPE | LL-2,6-Diaminopimelate <=> meso-2,6-Diaminopimelate | cytosol | 5.1.1.7 | pad:TIIST44_09530 | -
Udp-N-Acetylmuramoyl-L-Alanyl-D-Glutamate:(L)-Meso-2,6-Diaminoheptanedioate Gamma-Ligase (Adp-Forming) | meso-2,6-Diaminopimelate + UDP-N-acetylmuramoyl-L-alanyl-D-glutamate + ATP => UDP-N-acetylmuramoyl-L-alanyl-D-gamma-glutamyl-meso-2-6-diaminopimelate + ADP + Phosphate + H+ | cytosol | 6.3.2.13 | pad:TIIST44_10675 or mll:B1R94_11220 | -
UDP-N-acetylmuramoyl-L-alanyl-D-glutamyl-meso-2,6-diaminopimeloyl-D-alanyl-D-alanine synthetase | Ala-Ala + ATP + UDP-N-acetylmuramoyl-L-alanyl-D-gamma-glutamyl-meso-2-6-diaminopimelate <=> UDP-N-acetylmuramoyl-L-alanyl-D-glutamyl-6-carboxy-L-lysyl-D-alanyl- D-alanine + ADP + Phosphate + H+ | cytosol | 6.3.2.10, 6.3.2.15 | cacn:RN83_04335 or net:Neut_0907 | -
DAP-decarboxylase | H+ + meso-2,6-Diaminopimelate => CO2 + L-Lysine | cytosol | 4.1.1.20 | odi:ODI_R2449 or pad:TIIST44_08325 | -
(S)-2,3,4,5-tetrahydropyridine-2,6-dicarboxylate:NAD(P)+ oxidoreductase | NAD + tetrahydrodipicolinate <=> Dihydrodipicolinate + NADH + H+ | cytosol | 1.3.1.26 | pad:TIIST44_00340 | -
(S)-2,3,4,5-tetrahydropyridine-2,6-dicarboxylate:NAD(P)+ oxidoreductase | NADP + tetrahydrodipicolinate <=> NADPH + H+ + Dihydrodipicolinate | cytosol | 1.3.1.26 | pad:TIIST44_00340 | -

Genes: dgi:Desgi_0526, dze:Dd1591_4054, cacn:RN83_00325, pad:TIIST44_10675, mll:B1R94_11220, pad:TIIST44_09530, pad:TIIST44_11345, pad:TIIST44_07810, sagi:MSA_17660, pad:TIIST44_11320, lacy:A4V08_35160, hgi:ABY42_18025, cacn:RN83_04335, net:Neut_0907, odi:ODI_R2449, pad:TIIST44_08325, pad:TIIST44_00340